One subsystem of model1 (rafaefarrukh/BSc_Thesis), a genome-scale metabolic model of an organism or community that the file does not name: 9 reactions and 20 genes.
The model file names no subsystems; reactions are grouped by the subsystem or pathway that their identifiers have in BiGG, VMH, KEGG or MetaCyc, so a group may be only a fragment of its pathway.

reaction | equation | compartment | EC | gene rule | PMID
2 Methylprop 2 enoyl CoA  2 Methylbut 2 enoyl CoA | Trans-2-Methylbut-2-enoyl-CoA + H2O => (S)-3-Hydroxy-2-methylbutyryl-CoA | cytosol | 4.2.1.17 | MPDKNC_00524 or MPDKNC_00525 or MPDKNC_01657 or MPDKNC_03169 | -
3 hydroxyacyl CoA dehydrogenase  2 Methylacetoacetyl CoA | (S)-3-Hydroxy-2-methylbutyryl-CoA + NAD+ <=> 2-Methyl-3-acetoacetyl-CoA + H+ + NADH | cytosol | 1.1.1.178, 1.1.1.35 | MPDKNC_02422 or MPDKNC_03514 | -
2-Methylacetyl-CoA thiolase | 2-Methyl-3-acetoacetyl-CoA + CoA => Acetyl-CoA + Propanoyl-CoA | cytosol | 2.3.1.16, 2.3.1.9 | MPDKNC_01772 or MPDKNC_02794 or MPDKNC_03513 | -
Methylcrotonoyl-CoA carboxylase | 3-Methylbut-2-enoyl-CoA + ATP + Bicarbonate => 3-Methylglutaconyl-CoA + ADP + H+ + Phosphate | cytosol | 6.4.1.4 | MPDKNC_01927 | -
Methylglutaconyl-CoA hydratase | 3-Methylglutaconyl-CoA + H2O <=> Hydroxymethylglutaryl CoA | cytosol | 4.2.1.18 | - | -
MCTC_1 | 3-Methylbut-2-enoyl-CoA + ATP + Bicarbonate => 3-Methylglutaconyl-CoA + ADP + H+ + Phosphate | cytosol | - | MPDKNC_04316 | -
2-oxoisovalerate dehydrogenase (acylating; 4-methyl-2-oxopentaoate) | 4-Methyl-2-oxopentanoate + CoA + NAD+ <=> CO2 + Isovaleryl-CoA + NADH | cytosol | 1.2.1.25 | MPDKNC_00322 or MPDKNC_00541 or (MPDKNC_00542 and MPDKNC_00543 and MPDKNC_00541) or (MPDKNC_00542 and MPDKNC_00543 and MPDKNC_00541 and MPDKNC_02830) or (MPDKNC_02831 and MPDKNC_02832 and MPDKNC_02833 and MPDKNC_03305) | -
2-oxoisovalerate dehydrogenase (acylating; 3-methyl-2-oxobutanoate) | 3-Methyl-2-oxobutanoate + CoA + NAD+ => CO2 + Isobutyryl-CoA + NADH | cytosol | 1.2.1.25 | MPDKNC_00322 or MPDKNC_00541 or (MPDKNC_00542 and MPDKNC_00543 and MPDKNC_00541) or (MPDKNC_00542 and MPDKNC_00543 and MPDKNC_00541 and MPDKNC_02830) or (MPDKNC_02831 and MPDKNC_02832 and MPDKNC_02833 and MPDKNC_03305) | -
2-oxoisovalerate dehydrogenase (acylating; 3-methyl-2-oxopentanoate) | (S)-3-Methyl-2-oxopentanoate + CoA + NAD+ => 2-Methylbutanoyl-CoA + CO2 + NADH | cytosol | 1.2.1.25 | MPDKNC_00322 or MPDKNC_00541 or (MPDKNC_00542 and MPDKNC_00543 and MPDKNC_00541) or (MPDKNC_00542 and MPDKNC_00543 and MPDKNC_00541 and MPDKNC_02830) or (MPDKNC_02831 and MPDKNC_02832 and MPDKNC_02833 and MPDKNC_03305) | -

Subsystem: Valine, leucine and isoleucine degradation